One subsystem of 2702.528 (emmamglass/bacterialvaginosis_interactions), a genome-scale metabolic model of Gardnerella vaginalis: 3 reactions and 2 genes.
The model file names no subsystems; reactions are grouped by the subsystem or pathway that their identifiers have in BiGG, VMH, KEGG or MetaCyc, so a group may be only a fragment of its pathway.
The model names genes by KEGG entries, such as skl:C7J89_03680. These are probably homologs, not this organism's own genes.

reaction | equation | compartment | EC | gene rule | PMID
4-Methylcatechol:oxygen 2,3-oxidoreductase(decyclizing) | 4-Methylcatechol + O2 => 2-Hydroxy-5-methyl-cis,cis-muconic semialdehyde + H+ | cytosol | 1.13.11.2 | skl:C7J89_03680 | -
3-Methylcatechol:oxygen 2,3-oxidoreductase(decyclizing) | 3-Methylcatechol + O2 => 2-Hydroxy-6-oxo-hept-2,4-dienoate + H+ | cytosol | 1.13.11.2 | skl:C7J89_03680 | -
2-Hydroxy-5-Methyl-Cis,Cis-Muconate 2-Oxo-5-Methyl-Cis-Muconate Isomerase | 2-Hydroxy-5-methyl-cis,cis-muconate <=> 2-Oxo-5-methyl-cis-muconate | cytosol | 5.3.2.- | lre:Lreu_1066 | -

Subsystem: Xylene degradation